One subsystem of O_786 (SysBioChalmers/EnzymeConstrained_humanModels), a genome-scale metabolic model of Homo sapiens: 20 reactions and 15 genes.

1. HMR_2441, EC 1.11.1.9
   13(S)-HPODE + H+ + NADPH -> 13(S)-HODE + H2O + NADP+  (cytosol)
   Genes: PRDX6 or GPX8 or GPX4 or GPX3 or GPX1

2. HMR_2442
   13(S)-HPODE + H2O <-> 4-hydroperoxy-2-nonenal + nonanoic acid  (cytosol)
   Evidence: PMID 11408659, 11686005

3. HMR_2453
   4-hydroperoxy-2-nonenal <-> 4-oxo-2-nonenal + H2O  (cytosol)
   Evidence: PMID 11408659, 11686005

4. HMR_2451
   1-hydroperoxy-8-carboxyoctyl-3,4-epoxynon-(2E)-enyl-ether <-> 4-oxo-2-nonenal + azelaic acid + 3 H+  (cytosol)
   Evidence: PMID 11686005, 11408659

5. HMR_2452
   1-hydroperoxy-8-carboxyoctyl-3,4-epoxynon-(2E)-enyl-ether <-> 3,4-epoxynonanal + azelaic acid + H+  (cytosol)
   Evidence: PMID 11686005, 11408659

6. HMR_2454
   3,4-epoxynonanal <-> 4-hydroxy-2-nonenal  (cytosol)
   Evidence: PMID 11686005, 11408659

7. HMR_2455, EC 1.14.14.1
   H+ + linoleate + NADPH + O2 -> 9(10)-EpOME + H2O + NADP+  (cytosol)
   Genes: CYP3A5 or CYP2E1 or CYP1B1 or CYP2U1 or CYP4F11

8. HMR_2459, EC 3.3.2.9, 3.3.2.10
   9(10)-EpOME + H2O <-> 9,10-hydroxyoctadec-12(Z)-enoate  (cytosol)
   Genes: EPHX1
   Evidence: PMID 10933884

9. HMR_2463, EC 2.4.1.17
   10-hydroxy-octadec-(12Z)-enoate-9-beta-D-glucuronide + H+ + UDP <-> 9,10-hydroxyoctadec-12(Z)-enoate + UDP-glucuronate  (cytosol)
   Genes: UGT1A6 or UGT1A1 or ENSG00000242366 or UGT1A4
   Evidence: PMID 10933884

10. HMR_2467, EC 2.4.1.17
   12,13-hydroxyoctadec-9(z)-enoate + UDP-glucuronate <-> 12-hydroxy-13-O-D-glucuronoside-octadec-(9Z)-enoate + H+ + UDP  (cytosol)
   Genes: UGT1A6 or UGT1A1 or ENSG00000242366 or UGT1A4
   Evidence: PMID 10933884

11. HMR_2469, EC 2.4.1.17
   12,13-hydroxyoctadec-9(z)-enoate + UDP-glucuronate <-> 12-O-D-glucuronoside-13-hydroxyoctadec-(9Z)-enoate + H+ + UDP  (cytosol)
   Genes: UGT1A6 or UGT1A1 or ENSG00000242366 or UGT1A4
   Evidence: PMID 10933884

12. HMR_2456, EC 1.14.14.1
   H+ + linoleate + NADPH + O2 -> 9(10)-EpOME + H2O + NADP+  (endoplasmic reticulum)
   Genes: CYP3A5 or CYP2E1 or CYP1B1 or CYP2U1 or CYP4F11

13. HMR_2460, EC 3.3.2.9, 3.3.2.10
   9(10)-EpOME + H2O <-> 9,10-hydroxyoctadec-12(Z)-enoate  (endoplasmic reticulum)
   Genes: EPHX1
   Evidence: PMID 10933884

14. HMR_2464, EC 2.4.1.17
   9,10-hydroxyoctadec-12(Z)-enoate + UDP-glucuronate -> 10-hydroxy-octadec-(12Z)-enoate-9-beta-D-glucuronide + H+ + UDP  (endoplasmic reticulum)
   Genes: UGT1A6 or UGT1A1 or ENSG00000242366 or UGT1A4
   Evidence: PMID 10933884

15. Unspecific Monooxygenase, EC 1.14.14.1
   H+ + linoleate + NADPH + O2 -> 12(13)-EpOME + H2O + NADP+  (cytosol)
   Genes: CYP3A5 or CYP2E1 or CYP1B1 or CYP2U1 or CYP4F11

16. HMR_2465, EC 3.3.2.9, 3.3.2.10
   12(13)-EpOME + H2O <-> 12,13-hydroxyoctadec-9(z)-enoate  (cytosol)
   Genes: EPHX1
   Evidence: PMID 10933884

17. HMR_2458, EC 1.14.14.1
   H+ + linoleate + NADPH + O2 -> 12(13)-EpOME + H2O + NADP+  (endoplasmic reticulum)
   Genes: CYP3A5 or CYP2E1 or CYP1B1 or CYP2U1 or CYP4F11

18. HMR_2466, EC 3.3.2.9, 3.3.2.10
   12(13)-EpOME + H2O <-> 12,13-hydroxyoctadec-9(z)-enoate  (endoplasmic reticulum)
   Genes: EPHX1
   Evidence: PMID 10933884

19. HMR_2468, EC 2.4.1.17
   12,13-hydroxyoctadec-9(z)-enoate + UDP-glucuronate -> 12-hydroxy-13-O-D-glucuronoside-octadec-(9Z)-enoate + H+ + UDP  (endoplasmic reticulum)
   Genes: UGT1A6 or UGT1A1 or ENSG00000242366 or UGT1A4
   Evidence: PMID 10933884

20. HMR_2470, EC 2.4.1.17
   12,13-hydroxyoctadec-9(z)-enoate + UDP-glucuronate -> 12-O-D-glucuronoside-13-hydroxyoctadec-(9Z)-enoate + H+ + UDP  (endoplasmic reticulum)
   Genes: UGT1A6 or UGT1A1 or ENSG00000242366 or UGT1A4
   Evidence: PMID 10933884

Genes: PRDX6, GPX8, GPX4, GPX3, GPX1, CYP3A5, CYP2E1, CYP1B1, CYP2U1, CYP4F11, EPHX1, UGT1A6, UGT1A1, ENSG00000242366, UGT1A4

Subsystem: Linoleate metabolism